Cardiolipin Biosynthesis CL(i-12:0/i-21:0/i-14:0/a-17:0)[rac] (PW507296)

Organism: Homo sapiens
Category: Metabolic

Description
Cardiolipin (CL) is an important component of the inner mitochondrial membrane where it constitutes about 20% of the total lipid composition. It is essential for the optimal function of numerous enzymes that are involved in mitochondrial energy metabolism (Wikipedia). Cardiolipin biosynthesis occurs mainly in the mitochondria, but there also exists an alternative synthesis route for CDP-diacylglycerol that takes place in the endoplasmic reticulum. This second route may supplement this pathway. All membrane-localized enzymes are coloured dark green in the image. First, dihydroxyacetone phosphate (or glycerone phosphate) from glycolysis is used by the cytosolic enzyme glycerol-3-phosphate dehydrogenase [NAD(+)] to synthesize sn-glycerol 3-phosphate. Second, the mitochondrial outer membrane enzyme glycerol-3-phosphate acyltransferase esterifies an acyl-group to the sn-1 position of sn-glycerol 3-phosphate to form 1-acyl-sn-glycerol 3-phosphate (lysophosphatidic acid or LPA). Third, the enzyme 1-acyl-sn-glycerol-3-phosphate acyltransferase converts LPA into phosphatidic acid (PA or 1,2-diacyl-sn-glycerol 3-phosphate) by esterifying an acyl-group to the sn-2 position of the glycerol backbone. PA is then transferred to the inner mitochondrial membrane to continue cardiolipin synthesis. Fourth, magnesium-dependent phosphatidate cytidylyltransferase catalyzes the conversion of PA into CDP-diacylglycerol. Fifth, CDP-diacylglycerol--glycerol-3-phosphate 3-phosphatidyltransferase synthesizes phosphatidylglycerophosphate (PGP). Sixth, phosphatidylglycerophosphatase and protein-tyrosine phosphatase dephosphorylates PGP to form phosphatidylglycerol (PG). Last, cardiolipin synthase catalyzes the synthesis of cardiolipin by transferring a phosphatidyl group from a second CDP-diacylglycerol to PG. It requires a divalent metal cation cofactor.

Reactions among these elements
1. Dihydroxyacetone phosphate + NADH => Glycerol 3-phosphate + NAD; catalyst: Glycerol-3-phosphate dehydrogenase [NAD(+)], cytoplasmic (GPD1)
2. Isododecanoyl-CoA + Glycerol 3-phosphate => Coenzyme A + LysoPA(i-12:0/0:0); catalyst: Glycerol-3-phosphate acyltransferase (GPAM)
3. LysoPA(i-12:0/0:0) + Isoheneicosanoyl-CoA => PA(i-12:0/i-21:0) + Coenzyme A; catalyst: 1-Acyl-sn-glycerol-3-phosphate acyltransferase epsilon (AGPAT5)
4. Cytidine triphosphate + PA(i-12:0/i-21:0) => Pyrophosphate + CDP-DG(i-12:0/i-21:0); catalyst: Phosphatidate cytidylyltransferase 2 (CDS2)
5. CDP-DG(i-12:0/i-21:0) + Glycerol 3-phosphate => PGP(i-12:0/i-21:0) + Cytidine monophosphate; catalyst: CDP-diacylglycerol--glycerol-3-phosphate 3-phosphatidyltransferase, mitochondrial (PGS1)

Proteins
Glycerol-3-phosphate dehydrogenase [NAD(+)], cytoplasmic (GPD1, P21695); 1-Acyl-sn-glycerol-3-phosphate acyltransferase epsilon (AGPAT5, Q9NUQ2); Phosphatidate cytidylyltransferase 2 (CDS2, O95674); CDP-diacylglycerol--glycerol-3-phosphate 3-phosphatidyltransferase, mitochondrial (PGS1, Q32NB8); Phosphatidylglycerophosphatase and protein-tyrosine phosphatase 1 (PTPMT1, Q8WUK0); Cardiolipin synthase (CRLS1, Q9UJA2); Glycerol-3-phosphate acyltransferase

Genes in the diagram
GPAM

Metabolites
CDP-DG(i-12:0/i-21:0); CDP-DG(i-14:0/a-17:0); Coenzyme A; Cytidine monophosphate; Cytidine triphosphate; Dihydroxyacetone phosphate; Glycerol 3-phosphate; Hydrogen Ion; Isododecanoyl-CoA; Isoheneicosanoyl-CoA; LysoPA(i-12:0/0:0); NAD; NADH; PA(i-12:0/i-21:0); PG(16:0/16:0); PGP(i-12:0/i-21:0); Phosphate; Pyrophosphate; Water

References
PMID 16678169, PMID 21173190, PMID 22409430, PMID 16460752